Nucleotide salvage pathway in Enterococcus durans FB129 CNAB 4
Subsystem of AGORA2 Enterococcus durans FB129 CNAB 4, a genome-scale metabolic model of Enterococcus durans FB129 CNAB 4, version 2.01. It holds 4 reactions and 4 genes.

1. Adenine Phosphoribosyltransferase, EC 2.4.2.7, 2.4.2.8
   Adenine + 5-Phospho-alpha-D-ribose 1-diphosphate -> AMP + Diphosphate  (cytosol)
   Genes: HMPREF9307_RS03630
   Rhea 16612; KEGG R00190; MetaNetX MNXR95482

2. Guanine Phosphoribosyltransferase, EC 2.4.2.22, 2.4.2.7, 2.4.2.8
   Guanine + 5-Phospho-alpha-D-ribose 1-diphosphate -> GMP + Diphosphate  (cytosol)
   Genes: HMPREF9307_RS14755
   Rhea 25427; KEGG R01229; MetaNetX MNXR100409

3. Hypoxanthine Phosphoribosyltransferase (Hypoxanthine), EC 2.4.2.8
   Hypoxanthine + 5-Phospho-alpha-D-ribose 1-diphosphate -> IMP + Diphosphate  (cytosol)
   Genes: HMPREF9307_RS14755
   Rhea 17976; KEGG R01132; MetaNetX MNXR100752

4. uracil phosphoribosyltransferase, EC 2.4.2.9
   5-Phospho-alpha-D-ribose 1-diphosphate + uracil -> Diphosphate + UMP  (cytosol)
   Genes: (HMPREF9307_RS03430 or HMPREF9307_RS06870) and HMPREF9307_RS03430
   KEGG R00966; MetaNetX MNXR105142